Path2Models BMID000000142375: Carbon fixation in photosynthetic organisms
Organism: Mycoplasma fermentans (strain ATCC 19989 / NBRC 14854 / NCTC 10117 / PG18)
11 reactions and 8 genes.
The model assigns no subsystems; reactions are grouped by the KEGG pathway of their KEGG reaction, so a group may be only a fragment of its pathway. Arrows are two-way because the pipeline did not curate directions.

- D-fructofuranose 1,6-bisphosphate(4-) <=> D-glyceraldehyde 3-phosphate + glycerone phosphate in the intracellular. D-fructose-1,6-bisphosphate D-glyceraldehyde-3-phosphate-lyase (glycerone-phosphate-forming) (EC 4.1.2.13), encoded by MBIO_0231.
- H(+) + NADH(2-) + 3-phosphonato-D-glyceroyl phosphate(4-) <=> D-glyceraldehyde 3-phosphate + NAD(+) + phosphate in the intracellular. D-glyceraldehyde-3-phosphate:NAD+ oxidoreductase (phosphorylating) (EC 1.2.1.12, 1.2.1.13, 1.2.1.59), encoded by MBIO_0518.
- glycerone phosphate <=> D-glyceraldehyde 3-phosphate in the intracellular. D-glyceraldehyde-3-phosphate aldose-ketose-isomerase (EC 5.3.1.1), encoded by MBIO_0407.
- sedoheptulose 7-phosphate(2-) + D-glyceraldehyde 3-phosphate <=> D-xylulose 5-phosphate(2-) + D-ribose 5-phosphate in the intracellular. Sedoheptulose-7-phosphate:D-glyceraldehyde-3-phosphate glycolaldehyde transferase (EC 2.2.1.1), encoded by MBIO_0744.
- D-ribulose 5-phosphate(2-) <=> D-ribose 5-phosphate in the intracellular. D-ribose-5-phosphate aldose-ketose-isomerase (EC 5.3.1.20, 5.3.1.6), encoded by MBIO_0131.
- D-xylulose 5-phosphate(2-) <=> D-ribulose 5-phosphate(2-) in the intracellular. D-Ribulose-5-phosphate 3-epimerase (EC 5.1.3.1), encoded by MBIO_0507.
- D-xylulose 5-phosphate(2-) + D-erythrose 4-phosphate(2-) <=> D-glyceraldehyde 3-phosphate + beta-D-fructofuranose 6-phosphate(2-) in the intracellular. D-Fructose 6-phosphate:D-glyceraldehyde-3-phosphate glycolaldehyde transferase (EC 2.2.1.1), encoded by MBIO_0744.
- H(+) + 3-phosphonato-D-glyceroyl phosphate(4-) + NADPH <=> NADP(+) + D-glyceraldehyde 3-phosphate + phosphate in the intracellular. D-glyceraldehyde-3-phosphate:NADP+ oxidoreductase (phosphorylating) (EC 1.2.1.13, 1.2.1.59), encoded by MBIO_0518.
- H2O + D-fructofuranose 1,6-bisphosphate(4-) <=> beta-D-fructofuranose 6-phosphate(2-) + phosphate in the intracellular. D-Fructose-1,6-bisphosphate 1-phosphohydrolase (EC 3.1.3.11), encoded by MBIO_0422.
- D-erythrose 4-phosphate(2-) + glycerone phosphate <=> sedoheptulose 1,7-bisphosphate(4-) in the intracellular. Sedoheptulose 1,7-bisphosphate D-glyceraldehyde-3-phosphate-lyase (EC 4.1.2.-, 4.1.2.13), encoded by MBIO_0231.
- 3-phosphonato-D-glyceroyl phosphate(4-) + ADP <=> 3-phospho-D-glycerate + ATP in the intracellular. ATP:3-phospho-D-glycerate 1-phosphotransferase (EC 2.7.2.3), encoded by MBIO_0410.